One subsystem of AGORA2 Salmonella enterica subsp enterica serovar Heidelberg str 41563, a genome-scale metabolic model of Salmonella enterica subsp enterica serovar Heidelberg str 41563, version 2.01: 203 reactions and 65 genes (part 1 of 2).

1. CDPcholine:1-alkenyl-2-acylglycerol cholinephosphotransferase
   1-Alkenyl-2-acylglycerol + CDPcholine <=> Choline plasmalogen + CMP + H+  (cytosol)
   Genes: WP_000039997.1

2. Acetyl-CoA:1-alkyl-sn-glycero-3-phosphate 2-O-acetyltransferase
   1-alkyl-sn-glycerol 3-phosphate(1-) + Acetyl-CoA + H+ <=> 2-Acetyl-1-alkyl-sn-glycero-3-phosphate + CoA  (cytosol)
   Genes: SEEH1563_RS37385 or WP_001263889.1

3. 14-methyl-hexa-decanoyl-ACP[acyl-carrier-protein] transferase, EC 2.3.1.180
   14-methyl-hexa-decanoyl-ACP + CoA <=> acyl carrier protein + fa12coa,Anteiso-C17:0 CoA Anteisoheptadecanoyl-CoA  (cytosol)
   Genes: SEEH1563_RS45970
   MetaNetX MNXR53361

4. 2-methylbutanoyl-CoA[acyl-carrier-protein] transferase, EC 2.3.1.180
   2-methylbutanoyl-CoA(4-) + acyl carrier protein <=> 2-methylbutanoyl-ACP,2-methylbutyryl-ACP + CoA  (cytosol)
   Genes: SEEH1563_RS45970
   MetaNetX MNXR53357

5. 12-methyl-tetra-decanoyl-ACP[acyl-carrier-protein] transferase, EC 2.3.1.180
   12-methyl-tetra-decanoyl-ACP + CoA <=> acyl carrier protein + fa4coa,Anteiso-C15:0 CoA Anteisopentadecanoyl-CoA  (cytosol)
   Genes: SEEH1563_RS45970
   MetaNetX MNXR53360

6. 2-methylpropionyl-CoA[acyl-carrier-protein] transferase, EC 2.3.1.180
   acyl carrier protein + isobutyryl-CoA(4-) <=> 2-methylpropionyl-ACP,isobutyryl-ACP + CoA  (cytosol)
   Genes: SEEH1563_RS45970
   MetaNetX MNXR53359

7. 14-methyl-pentadecanoyl-ACP[acyl-carrier-protein] transferase, EC 2.3.1.180
   14-methyl-pentadecanoyl-ACP + CoA <=> acyl carrier protein + fa6coa,Iso-C16:0 CoA Isohexadecanoyl-CoA  (cytosol)
   Genes: SEEH1563_RS45970
   MetaNetX MNXR53365

8. 15-methyl-hexa-decanoyl-ACP[acyl-carrier-protein] transferase, EC 2.3.1.180
   15-methyl-hexa-decanoyl-ACP + CoA <=> acyl carrier protein + fa11coa, Iso-C17:0 CoA Isoheptadecanoyl-CoA  (cytosol)
   Genes: SEEH1563_RS45970
   MetaNetX MNXR53363

9. 13-methyl-tetra-decanoyl-ACP[acyl-carrier-protein] transferase, EC 2.3.1.180
   13-methyl-tetra-decanoyl-ACP + CoA <=> acyl carrier protein + fa3coa,Iso-C15:0 CoA Isopentadecanoyl-CoA  (cytosol)
   Genes: SEEH1563_RS45970
   MetaNetX MNXR53362

10. 12-methyl-tridecanoyl-ACP[acyl-carrier-protein] transferase, EC 2.3.1.180
   12-methyl-tridecanoyl-ACP + CoA <=> acyl carrier protein + fa1coa,Iso-C14:0 CoA Isotetradecanoyl-CoA  (cytosol)
   Genes: SEEH1563_RS45970
   MetaNetX MNXR53364

11. 3-methylbutanoyl-CoA[acyl-carrier-protein] transferase, EC 2.3.1.180
   acyl carrier protein + Isovaleryl-CoA <=> 3-methylbutanoyl-ACP,isovaleryl-ACP + CoA  (cytosol)
   Genes: SEEH1563_RS45970
   MetaNetX MNXR53358

12. hexadecanoyl-ACP[acyl-carrier-protein] transferase, EC 2.3.1.180
   CoA + Palmitoyl-ACP (n-C16:0ACP) <=> acyl carrier protein + Palmitoyl-CoA (n-C16:0CoA)  (cytosol)
   Genes: SEEH1563_RS45970
   MetaNetX MNXR78083

13. stearyl-ACP[acyl-carrier-protein] transferase, EC 2.3.1.180
   CoA + Octadecanoyl-ACP (n-C18:0ACP) <=> acyl carrier protein + Stearoyl-CoA (n-C18:0CoA)  (cytosol)
   Genes: SEEH1563_RS45970
   MetaNetX MNXR53368

14. tetradecanoyl-ACP[acyl-carrier-protein] transferase, EC 2.3.1.180
   CoA + Myristoyl-ACP (n-C14:0ACP) <=> acyl carrier protein + Tetradecanoyl-CoA (n-C14:0CoA)  (cytosol)
   Genes: SEEH1563_RS45970
   MetaNetX MNXR53366

15. myristoyl-1-acylglycerol-3-phosphate O-acyltransferase, EC 2.3.1.51
   1-tetradecanoyl-sn-glycerol 3-phosphate + Tetradecanoyl-CoA (n-C14:0CoA) => CoA + 1,2-ditetradecanoyl-sn-glycerol 3-phosphate  (cytosol)
   Genes: SEEH1563_RS43805
   MetaNetX MNXR94333

16. CDP-diacylglycerol synthetase (n-C14:0), EC 2.7.7.41
   CTP + H+ + 1,2-ditetradecanoyl-sn-glycerol 3-phosphate => CDP-1,2-ditetradecanoylglycerol + Diphosphate  (cytosol)
   Genes: WP_000922422.1 or SEEH1563_RS44345
   MetaNetX MNXR82152

17. CDP-Diacylglycerol pyrophostatase (n-C14:0), EC 3.6.1.26
   CDP-1,2-ditetradecanoylglycerol + H2O => CMP + 2 H+ + 1,2-ditetradecanoyl-sn-glycerol 3-phosphate  (cytosol)
   Genes: SEEH1563_RS32665
   MetaNetX MNXR81884

18. Phosphatidylglycerol synthase (n-C14:0), EC 2.7.8.5
   CDP-1,2-ditetradecanoylglycerol + Glycerol 3-phosphate => CMP + H+ + Phosphatidylglycerophosphate (ditetradecanoyl, n-C14:0)  (cytosol)
   Genes: SEEH1563_RS25240 or WP_001160192.1
   MetaNetX MNXR69693

19. phosphatidylglycerol phosphate phosphatase (n-C14:0), EC 3.1.3.27
   H2O + Phosphatidylglycerophosphate (ditetradecanoyl, n-C14:0) => Phosphatidylglycerol (ditetradecanoyl, n-C14:0) + phosphate  (cytosol)
   Genes: (SEEH1563_RS34065 or WP_000154063.1) or (SEEH1563_RS26355 or WP_000948651.1)
   MetaNetX MNXR94243

20. myristoyl-cardiolipin synthase, EC 2.7.8.-
   2 Phosphatidylglycerol (ditetradecanoyl, n-C14:0) <=> cardiolipin (tetratetradecanoyl, n-C14:0) + Glycerol  (cytosol)
   Genes: SEEH1563_RS47815 or SEEH1563_RS26215
   MetaNetX MNXR94338

21. palmitoyl-cardiolipin synthase, EC 2.7.8.-
   2 Phosphatidylglycerol (dihexadecanoyl, n-C16:0) <=> cardiolipin (tetrahexadecanoyl, n-C16:0) + Glycerol  (cytosol)
   Genes: SEEH1563_RS26215 or SEEH1563_RS47815
   MetaNetX MNXR80553

22. stearoyl-cardiolipin synthase, EC 2.7.8.-
   2 Phosphatidylglycerol (dioctadecanoyl, n-C18:0) <=> cardiolipin (tetraoctadecanoyl, n-C18:0) + Glycerol  (cytosol)
   Genes: SEEH1563_RS47815 or SEEH1563_RS26215
   MetaNetX MNXR80555

23. anteisopentadecanoyl-cardiolipin synthase, EC 2.7.8.-
   2 Phosphatidylglycerol (12-methyl-tetradecanoyl, anteiso-C15) <=> cardiolipin (12-methyl-tetradecanoyl, anteiso-C15) + Glycerol  (cytosol)
   Genes: SEEH1563_RS26215 or SEEH1563_RS47815
   MetaNetX MNXR80560

24. anteisoheptadecanoyl-cardiolipin synthase, EC 2.7.8.-
   2 Phosphatidylglycerol (14-methyl-hexadecanoyl, anteiso-C17) <=> cardiolipin (14-methyl-hexadecanoyl, anteiso-C17) + Glycerol  (cytosol)
   Genes: SEEH1563_RS47815 or SEEH1563_RS26215
   MetaNetX MNXR80557

25. isotetradecanoyl-cardiolipin synthase, EC 2.7.8.-
   2 Phosphatidylglycerol (12-methyltridecanoyl, iso-C14) <=> cardiolipin (12-methyl-tridecanoyl, iso-C14) + Glycerol  (cytosol)
   Genes: SEEH1563_RS47815 or SEEH1563_RS26215
   MetaNetX MNXR80558

26. isopentadecanoyl-cardiolipin synthase, EC 2.7.8.-
   2 Phosphatidylglycerol (13-methyltetradecanoyl, iso-C15) <=> cardiolipin (13-methyl-tetradecanoyl, iso-C15) + Glycerol  (cytosol)
   Genes: SEEH1563_RS47815 or SEEH1563_RS26215
   MetaNetX MNXR80559

27. isohexadecanoyl-cardiolipin synthase, EC 2.7.8.-
   2 Phosphatidylglycerol (14-methylpentadecanoyl, iso-C16) <=> cardiolipin (14-methyl-pentadecanoyl, iso-C16) + Glycerol  (cytosol)
   Genes: SEEH1563_RS26215 or SEEH1563_RS47815
   MetaNetX MNXR80561

28. isoheptadecanoyl-cardiolipin synthase, EC 2.7.8.-
   2 Phosphatidylglycerol (15-methyl-hexadecanoyl, iso-C17) <=> cardiolipin (15-methyl-hexadecanoyl, iso-C17) + Glycerol  (cytosol)
   Genes: SEEH1563_RS26215 or SEEH1563_RS47815
   MetaNetX MNXR80556

29. Glycerol dehydrogenase, EC 1.1.1.6
   Glycerol + NAD+ => glycerone + H+ + NADH  (cytosol)
   Genes: (WP_000258838.1 or SEEH1563_RS34945 or SEEH1563_RS39255 or WP_000374041.1 or SEEH1563_RS32885) or (WP_000374041.1 or SEEH1563_RS32885 or SEEH1563_RS34945 or SEEH1563_RS39255 or WP_000258838.1)
   MetaNetX MNXR69172

30. Glycerol Kinase, EC 2.7.1.30
   ATP + Glycerol => ADP + Glycerol 3-phosphate + H+  (cytosol)
   Genes: SEEH1563_RS32770 or WP_000136809.1
   Rhea 21647; KEGG R00847; MetaNetX MNXR100348

31. glycerol-3-phosphate acyltransferase (C12:0), EC 2.3.1.15
   Dodecanoyl-ACP (n-C12:0ACP) + Glycerol 3-phosphate => 1-acyl-sn-glycerol 3-phosphate(2-) + acyl carrier protein  (cytosol)
   Genes: (WP_001272784.1 or SEEH1563_RS47250) or (SEEH1563_RS43975 and SEEH1563_RS45960)
   MetaNetX MNXR55513

32. 1-tetradecanoyl-sn-glycerol 3-phosphate O-acyltransferase (n-C12:0), EC 2.3.1.51
   1-acyl-sn-glycerol 3-phosphate(2-) + Dodecanoyl-ACP (n-C12:0ACP) => acyl carrier protein + 1,2-didodecanoyl-sn-glycerol 3-phosphate  (cytosol)
   Genes: SEEH1563_RS43805
   MetaNetX MNXR68311

33. CDP-diacylglycerol synthetase (n-C12:0), EC 2.7.7.41
   CTP + H+ + 1,2-didodecanoyl-sn-glycerol 3-phosphate => CDP-1,2-didodecanoylglycerol + Diphosphate  (cytosol)
   Genes: SEEH1563_RS44345 or WP_000922422.1
   MetaNetX MNXR68647

34. CDP-Diacylglycerol pyrophostatase (n-C12:0), EC 3.6.1.26
   CDP-1,2-didodecanoylglycerol + H2O => CMP + 2 H+ + 1,2-didodecanoyl-sn-glycerol 3-phosphate  (cytosol)
   Genes: SEEH1563_RS32665
   MetaNetX MNXR68488

35. Phosphatidylglycerol synthase (n-C12:0), EC 2.7.8.5
   CDP-1,2-didodecanoylglycerol + Glycerol 3-phosphate => CMP + H+ + Phosphatidylglycerophosphate (didodecanoyl, n-C12:0)  (cytosol)
   Genes: WP_001160192.1 or SEEH1563_RS25240
   MetaNetX MNXR69692

36. phosphatidylglycerol phosphate phosphatase (n-C14:0), EC 3.1.3.27
   H2O + Phosphatidylglycerophosphate (didodecanoyl, n-C12:0) => Phosphatidylglycerol (didodecanoyl, n-C12:0) + phosphate  (cytosol)
   Genes: (SEEH1563_RS34065 or WP_000154063.1) or (SEEH1563_RS26355 or WP_000948651.1)
   MetaNetX MNXR69680

37. Phosphatidylserine syntase (n-C12:0), EC 2.7.8.8
   CDP-1,2-didodecanoylglycerol + L-serine => CMP + H+ + phosphatidylserine (didodecanoyl, n-C12:0)  (cytosol)
   Genes: SEEH1563_RS37000
   MetaNetX MNXR69812

38. Phosphatidylserine decarboxylase (n-C12:0), EC 4.1.1.65
   H+ + phosphatidylserine (didodecanoyl, n-C12:0) => CO2 + phosphatidylethanolamine (didodecanoyl, n-C12:0)  (cytosol)
   Genes: SEEH1563_RS28490
   MetaNetX MNXR84034

39. Lysophospholipase L1 (2-acylglycerophosphotidate, n-C12:0), EC 3.1.1.5
   1-acyl-sn-glycerol 3-phosphate(2-) + H2O => laurate + Glycerol 3-phosphate + H+  (cytosol)
   Genes: SEEH1563_RS31815 or WP_000487686.1
   MetaNetX MNXR3269

40. glycerol-3-phosphate acyltransferase (C14:0), EC 2.3.1.15
   Glycerol 3-phosphate + Myristoyl-ACP (n-C14:0ACP) => 1-tetradecanoyl-sn-glycerol 3-phosphate + acyl carrier protein  (cytosol)
   Genes: (WP_001272784.1 or SEEH1563_RS47250) or (SEEH1563_RS45960 and SEEH1563_RS43975)
   MetaNetX MNXR69065

41. 1-tetradecanoyl-sn-glycerol 3-phosphate O-acyltransferase (n-C14:0), EC 2.3.1.51
   1-tetradecanoyl-sn-glycerol 3-phosphate + Myristoyl-ACP (n-C14:0ACP) => acyl carrier protein + 1,2-ditetradecanoyl-sn-glycerol 3-phosphate  (cytosol)
   Genes: SEEH1563_RS43805
   MetaNetX MNXR81582

42. Lysophospholipase L1 (2-acylglycerophosphotidate, n-C14:0), EC 3.1.1.5
   1-tetradecanoyl-sn-glycerol 3-phosphate + H2O => Glycerol 3-phosphate + H+ + tetradecanoate (n-C14:0)  (cytosol)
   Genes: SEEH1563_RS31815 or WP_000487686.1
   MetaNetX MNXR3270

43. glycerol-3-phosphate acyltransferase (C14:1), EC 2.3.1.15
   Glycerol 3-phosphate + cis-tetradec-7-enoyl-[acyl-carrier protein] (n-C14:1) => 1-tetradec-7-enoyl-sn-glycerol 3-phosphate + acyl carrier protein  (cytosol)
   Genes: (SEEH1563_RS47250 or WP_001272784.1) or (SEEH1563_RS45960 and SEEH1563_RS43975)
   MetaNetX MNXR69066

44. 1-tetradec-7-enoyl-sn-glycerol 3-phosphate O-acyltransferase (n-C14:1), EC 2.3.1.51
   1-tetradec-7-enoyl-sn-glycerol 3-phosphate + cis-tetradec-7-enoyl-[acyl-carrier protein] (n-C14:1) => acyl carrier protein + 1,2-ditetradec-7-enoyl-sn-glycerol 3-phosphate  (cytosol)
   Genes: SEEH1563_RS43805
   MetaNetX MNXR68313

45. CDP-diacylglycerol synthetase (n-C14:1), EC 2.7.7.41
   CTP + H+ + 1,2-ditetradec-7-enoyl-sn-glycerol 3-phosphate => CDP-1,2-ditetradec-7-enoylglycerol + Diphosphate  (cytosol)
   Genes: WP_000922422.1 or SEEH1563_RS44345
   MetaNetX MNXR68649

46. CDP-Diacylglycerol pyrophostatase (n-C14:1), EC 3.6.1.26
   CDP-1,2-ditetradec-7-enoylglycerol + H2O => CMP + 2 H+ + 1,2-ditetradec-7-enoyl-sn-glycerol 3-phosphate  (cytosol)
   Genes: SEEH1563_RS32665
   MetaNetX MNXR68490

47. Phosphatidylglycerol synthase (n-C14:1), EC 2.7.8.5
   CDP-1,2-ditetradec-7-enoylglycerol + Glycerol 3-phosphate => CMP + H+ + Phosphatidylglycerophosphate (ditetradec-7-enoyl, n-C14:1)  (cytosol)
   Genes: SEEH1563_RS25240 or WP_001160192.1
   MetaNetX MNXR69694

48. phosphatidylglycerol phosphate phosphatase (n-C14:1), EC 3.1.3.27
   H2O + Phosphatidylglycerophosphate (ditetradec-7-enoyl, n-C14:1) => Phosphatidylglycerol (ditetradec-7-enoyl, n-C14:1) + phosphate  (cytosol)
   Genes: (SEEH1563_RS34065 or WP_000154063.1) or (WP_000948651.1 or SEEH1563_RS26355)
   MetaNetX MNXR94244

49. Phosphatidylserine syntase (n-C14:1), EC 2.7.8.8
   CDP-1,2-ditetradec-7-enoylglycerol + L-serine => CMP + H+ + phosphatidylserine (ditetradec-7-enoyl, n-C14:1)  (cytosol)
   Genes: SEEH1563_RS37000
   MetaNetX MNXR69814

50. Phosphatidylserine decarboxylase (n-C14:1), EC 4.1.1.65
   H+ + phosphatidylserine (ditetradec-7-enoyl, n-C14:1) => CO2 + phosphatidylethanolamine (ditetradec-7-enoyl, n-C14:1)  (cytosol)
   Genes: SEEH1563_RS28490
   MetaNetX MNXR94266

51. Lysophospholipase L1 (2-acylglycerophosphotidate, n-C14:1), EC 3.1.1.5
   1-tetradec-7-enoyl-sn-glycerol 3-phosphate + H2O => Glycerol 3-phosphate + H+ + tetradecenoate (n-C14:1)  (cytosol)
   Genes: WP_000487686.1 or SEEH1563_RS31815
   MetaNetX MNXR69333

52. glycerol-3-phosphate acyltransferase (C16:0), EC 2.3.1.15
   Glycerol 3-phosphate + Palmitoyl-ACP (n-C16:0ACP) => 1-hexadecanoyl-sn-glycerol 3-phosphate + acyl carrier protein  (cytosol)
   Genes: (SEEH1563_RS47250 or WP_001272784.1) or (SEEH1563_RS43975 and SEEH1563_RS45960)
   MetaNetX MNXR69067

53. palmitoyl-1-acylglycerol-3-phosphate O-acyltransferase, EC 2.3.1.51
   1-hexadecanoyl-sn-glycerol 3-phosphate + Palmitoyl-CoA (n-C16:0CoA) => CoA + 1,2-dihexadecanoyl-sn-glycerol 3-phosphate  (cytosol)
   Genes: SEEH1563_RS43805
   MetaNetX MNXR94332

54. CDP-diacylglycerol synthetase (n-C16:0), EC 2.7.7.41
   CTP + H+ + 1,2-dihexadecanoyl-sn-glycerol 3-phosphate => CDP-1,2-dihexadecanoylglycerol + Diphosphate  (cytosol)
   Genes: SEEH1563_RS44345 or WP_000922422.1
   MetaNetX MNXR82153

55. CDP-Diacylglycerol pyrophostatase (n-C16:0), EC 3.6.1.26
   CDP-1,2-dihexadecanoylglycerol + H2O => CMP + 2 H+ + 1,2-dihexadecanoyl-sn-glycerol 3-phosphate  (cytosol)
   Genes: SEEH1563_RS32665
   MetaNetX MNXR81885

56. Phosphatidylglycerol synthase (n-C16:0), EC 2.7.8.5
   CDP-1,2-dihexadecanoylglycerol + Glycerol 3-phosphate => CMP + H+ + Phosphatidylglycerophosphate (dihexadecanoyl, n-C16:0)  (cytosol)
   Genes: WP_001160192.1 or SEEH1563_RS25240
   MetaNetX MNXR69695

57. phosphatidylglycerol phosphate phosphatase (n-C16:0), EC 3.1.3.27
   H2O + Phosphatidylglycerophosphate (dihexadecanoyl, n-C16:0) => Phosphatidylglycerol (dihexadecanoyl, n-C16:0) + phosphate  (cytosol)
   Genes: (WP_000154063.1 or SEEH1563_RS34065) or (WP_000948651.1 or SEEH1563_RS26355)
   MetaNetX MNXR69683

58. Phosphatidylserine syntase (n-C16:0), EC 2.7.8.8
   CDP-1,2-dihexadecanoylglycerol + L-serine => CMP + H+ + phosphatidylserine (dihexadecanoyl, n-C16:0)  (cytosol)
   Genes: SEEH1563_RS37000
   MetaNetX MNXR69815

59. Phosphatidylserine decarboxylase (n-C16:0), EC 4.1.1.65
   H+ + phosphatidylserine (dihexadecanoyl, n-C16:0) => CO2 + phosphatidylethanolamine (dihexadecanoyl, n-C16:0)  (cytosol)
   Genes: SEEH1563_RS28490
   MetaNetX MNXR69804

60. 1-hexadecanoyl-sn-glycerol 3-phosphate O-acyltransferase (n-C16:0), EC 2.3.1.51
   1-hexadecanoyl-sn-glycerol 3-phosphate + Palmitoyl-ACP (n-C16:0ACP) => acyl carrier protein + 1,2-dihexadecanoyl-sn-glycerol 3-phosphate  (cytosol)
   Genes: SEEH1563_RS43805
   MetaNetX MNXR81583

61. Lysophospholipase L1 (2-acylglycerophosphotidate, n-C16:0), EC 3.1.1.5
   1-hexadecanoyl-sn-glycerol 3-phosphate + H2O => Glycerol 3-phosphate + H+ + Hexadecanoate (n-C16:0)  (cytosol)
   Genes: WP_000487686.1 or SEEH1563_RS31815
   MetaNetX MNXR69334

62. glycerol-3-phosphate acyltransferase (C16:1), EC 2.3.1.15
   Glycerol 3-phosphate + cis-hexadec-9-enoyl-[acyl-carrier protein] (n-C16:1) => 1-hexadec-9-enoyl-sn-glycerol 3-phosphate + acyl carrier protein  (cytosol)
   Genes: (WP_001272784.1 or SEEH1563_RS47250) or (SEEH1563_RS43975 and SEEH1563_RS45960)
   MetaNetX MNXR82925

63. 1-hexadec-7-enoyl-sn-glycerol 3-phosphate O-acyltransferase (n-C16:1), EC 2.3.1.51
   1-hexadec-9-enoyl-sn-glycerol 3-phosphate + cis-hexadec-9-enoyl-[acyl-carrier protein] (n-C16:1) => acyl carrier protein + 1,2-dihexadec-9-enoyl-sn-glycerol 3-phosphate  (cytosol)
   Genes: SEEH1563_RS43805
   MetaNetX MNXR81585

64. CDP-diacylglycerol synthetase (n-C16:1), EC 2.7.7.41
   CTP + H+ + 1,2-dihexadec-9-enoyl-sn-glycerol 3-phosphate => CDP-1,2-dihexadec-9-enoylglycerol + Diphosphate  (cytosol)
   Genes: WP_000922422.1 or SEEH1563_RS44345
   MetaNetX MNXR68652

65. CDP-Diacylglycerol pyrophostatase (n-C16:1), EC 3.6.1.26
   CDP-1,2-dihexadec-9-enoylglycerol + H2O => CMP + 2 H+ + 1,2-dihexadec-9-enoyl-sn-glycerol 3-phosphate  (cytosol)
   Genes: SEEH1563_RS32665
   MetaNetX MNXR68493

66. Phosphatidylglycerol synthase (n-C16:1), EC 2.7.8.5
   CDP-1,2-dihexadec-9-enoylglycerol + Glycerol 3-phosphate => CMP + H+ + Phosphatidylglycerophosphate (dihexadec-9-enoyl, n-C16:1)  (cytosol)
   Genes: WP_001160192.1 or SEEH1563_RS25240
   MetaNetX MNXR69697

67. phosphatidylglycerol phosphate phosphatase (n-C16:1), EC 3.1.3.27
   H2O + Phosphatidylglycerophosphate (dihexadec-9-enoyl, n-C16:1) => Phosphatidylglycerol (dihexadec-9-enoyl, n-C16:1) + phosphate  (cytosol)
   Genes: (WP_000154063.1 or SEEH1563_RS34065) or (SEEH1563_RS26355 or WP_000948651.1)
   MetaNetX MNXR69685

68. Phosphatidylserine syntase (n-C16:1), EC 2.7.8.8
   CDP-1,2-dihexadec-9-enoylglycerol + L-serine => CMP + H+ + phosphatidylserine (dihexadec-9-enoyl, n-C16:1)  (cytosol)
   Genes: SEEH1563_RS37000
   MetaNetX MNXR69816

69. Phosphatidylserine decarboxylase (n-C16:1), EC 4.1.1.65
   H+ + phosphatidylserine (dihexadec-9-enoyl, n-C16:1) => CO2 + phosphatidylethanolamine (dihexadec-9enoyl, n-C16:1)  (cytosol)
   Genes: SEEH1563_RS28490
   MetaNetX MNXR84036

70. Lysophospholipase L1 (2-acylglycerophosphotidate, n-C16:1), EC 3.1.1.5
   1-hexadec-9-enoyl-sn-glycerol 3-phosphate + H2O => Glycerol 3-phosphate + H+ + Hexadecenoate (n-C16:1)  (cytosol)
   Genes: WP_000487686.1 or SEEH1563_RS31815
   MetaNetX MNXR80380

71. glycerol-3-phosphate acyltransferase (C18:0), EC 2.3.1.15
   Glycerol 3-phosphate + Octadecanoyl-ACP (n-C18:0ACP) => 1-octadecanoyl-sn-glycerol 3-phosphate + acyl carrier protein  (cytosol)
   Genes: (SEEH1563_RS47250 or WP_001272784.1) or (SEEH1563_RS43975 and SEEH1563_RS45960)
   MetaNetX MNXR82926

72. stearoyl-1-acylglycerol-3-phosphate O-acyltransferase, EC 2.3.1.51
   1-octadecanoyl-sn-glycerol 3-phosphate + Stearoyl-CoA (n-C18:0CoA) => CoA + 1,2-dioctadecanoyl-sn-glycerol 3-phosphate  (cytosol)
   Genes: SEEH1563_RS43805
   MetaNetX MNXR94334

73. CDP-diacylglycerol synthetase (n-C18:0), EC 2.7.7.41
   CTP + H+ + 1,2-dioctadecanoyl-sn-glycerol 3-phosphate => CDP-1,2-dioctadecanoylglycerol + Diphosphate  (cytosol)
   Genes: SEEH1563_RS44345 or WP_000922422.1
   MetaNetX MNXR82154

74. CDP-Diacylglycerol pyrophostatase (n-C18:0), EC 3.6.1.26
   CDP-1,2-dioctadecanoylglycerol + H2O => CMP + 2 H+ + 1,2-dioctadecanoyl-sn-glycerol 3-phosphate  (cytosol)
   Genes: SEEH1563_RS32665
   MetaNetX MNXR81886

75. Phosphatidylglycerol synthase (n-C18:0), EC 2.7.8.5
   CDP-1,2-dioctadecanoylglycerol + Glycerol 3-phosphate => CMP + H+ + Phosphatidylglycerophosphate (dioctadecanoyl, n-C18:0)  (cytosol)
   Genes: WP_001160192.1 or SEEH1563_RS25240
   MetaNetX MNXR69698

76. phosphatidylglycerol phosphate phosphatase (n-C18:0), EC 3.1.3.27
   H2O + Phosphatidylglycerophosphate (dioctadecanoyl, n-C18:0) => Phosphatidylglycerol (dioctadecanoyl, n-C18:0) + phosphate  (cytosol)
   Genes: (WP_000154063.1 or SEEH1563_RS34065) or (SEEH1563_RS26355 or WP_000948651.1)
   MetaNetX MNXR69686

77. Phosphatidylserine syntase (n-C18:0), EC 2.7.8.8
   CDP-1,2-dioctadecanoylglycerol + L-serine => CMP + H+ + phosphatidylserine (dioctadecanoyl, n-C18:0)  (cytosol)
   Genes: SEEH1563_RS37000
   MetaNetX MNXR69817

78. Phosphatidylserine decarboxylase (n-C18:0), EC 4.1.1.65
   H+ + phosphatidylserine (dioctadecanoyl, n-C18:0) => CO2 + phosphatidylethanolamine (dioctadecanoyl, n-C18:0)  (cytosol)
   Genes: SEEH1563_RS28490
   MetaNetX MNXR69806

79. 1-octadecanoyl-sn-glycerol 3-phosphate O-acyltransferase (n-C18:0), EC 2.3.1.51
   1-octadecanoyl-sn-glycerol 3-phosphate + Octadecanoyl-ACP (n-C18:0ACP) => acyl carrier protein + 1,2-dioctadecanoyl-sn-glycerol 3-phosphate  (cytosol)
   Genes: SEEH1563_RS43805
   MetaNetX MNXR81586

80. Lysophospholipase L1 (2-acylglycerophosphotidate, n-C18:0), EC 3.1.1.5
   1-octadecanoyl-sn-glycerol 3-phosphate + H2O => Glycerol 3-phosphate + H+ + octadecanoate (n-C18:0)  (cytosol)
   Genes: SEEH1563_RS31815 or WP_000487686.1
   MetaNetX MNXR69336

81. glycerol-3-phosphate acyltransferase (C18:1), EC 2.3.1.15
   Glycerol 3-phosphate + cis-octadec-11-enoyl-[acyl-carrier protein] (n-C18:1) => 1-octadec-11-enoyl-sn-glycerol 3-phosphate + acyl carrier protein  (cytosol)
   Genes: (SEEH1563_RS47250 or WP_001272784.1) or (SEEH1563_RS43975 and SEEH1563_RS45960)
   MetaNetX MNXR82928

82. 1-octadec-7-enoyl-sn-glycerol 3-phosphate O-acyltransferase (n-C18:1), EC 2.3.1.51
   1-octadec-11-enoyl-sn-glycerol 3-phosphate + cis-octadec-11-enoyl-[acyl-carrier protein] (n-C18:1) => acyl carrier protein + 1,2-dioctadec-11-enoyl-sn-glycerol 3-phosphate  (cytosol)
   Genes: SEEH1563_RS43805
   MetaNetX MNXR81588

83. CDP-diacylglycerol synthetase (n-C18:1), EC 2.7.7.41
   CTP + H+ + 1,2-dioctadec-11-enoyl-sn-glycerol 3-phosphate => CDP-1,2-dioctadec-11-enoylglycerol + Diphosphate  (cytosol)
   Genes: WP_000922422.1 or SEEH1563_RS44345
   MetaNetX MNXR68654

84. CDP-Diacylglycerol pyrophostatase (n-C18:1), EC 3.6.1.26
   CDP-1,2-dioctadec-11-enoylglycerol + H2O => CMP + 2 H+ + 1,2-dioctadec-11-enoyl-sn-glycerol 3-phosphate  (cytosol)
   Genes: SEEH1563_RS32665
   MetaNetX MNXR68495

85. Phosphatidylglycerol synthase (n-C18:1), EC 2.7.8.5
   CDP-1,2-dioctadec-11-enoylglycerol + Glycerol 3-phosphate => CMP + H+ + Phosphatidylglycerophosphate (dioctadec-11-enoyl, n-C18:1)  (cytosol)
   Genes: SEEH1563_RS25240 or WP_001160192.1
   MetaNetX MNXR69699

86. phosphatidylglycerol phosphate phosphatase (n-C18:1), EC 3.1.3.27
   H2O + Phosphatidylglycerophosphate (dioctadec-11-enoyl, n-C18:1) => Phosphatidylglycerol (dioctadec-11-enoyl, n-C18:1) + phosphate  (cytosol)
   Genes: (SEEH1563_RS34065 or WP_000154063.1) or (WP_000948651.1 or SEEH1563_RS26355)
   MetaNetX MNXR69687

87. Phosphatidylserine syntase (n-C18:1), EC 2.7.8.8
   CDP-1,2-dioctadec-11-enoylglycerol + L-serine => CMP + H+ + phosphatidylserine (dioctadec-11-enoyl, n-C18:1)  (cytosol)
   Genes: SEEH1563_RS37000
   MetaNetX MNXR69818

88. Phosphatidylserine decarboxylase (n-C18:1), EC 4.1.1.65
   H+ + phosphatidylserine (dioctadec-11-enoyl, n-C18:1) => CO2 + phosphatidylethanolamine (dioctadec-11-enoyl, n-C18:1)  (cytosol)
   Genes: SEEH1563_RS28490
   MetaNetX MNXR69807

89. Lysophospholipase L1 (2-acylglycerophosphotidate, n-C18:1), EC 3.1.1.5
   1-octadec-11-enoyl-sn-glycerol 3-phosphate + H2O => Glycerol 3-phosphate + H+ + octadecenoate (n-C18:1)  (cytosol)
   Genes: SEEH1563_RS31815 or WP_000487686.1
   MetaNetX MNXR69337

90. anteisopentadecanoyl-glycerol-3-phosphate O-acyltransferase, EC 2.3.1.15
   fa4coa,Anteiso-C15:0 CoA Anteisopentadecanoyl-CoA + Glycerol 3-phosphate + H+ => 1-anteisopentadecanoyl-sn-glycerol 3-phosphate (12-methyl-tetradecanoyl, anteiso-C15) + CoA  (cytosol)
   Genes: (SEEH1563_RS47250 or WP_001272784.1) or (SEEH1563_RS45960 and SEEH1563_RS43975)
   MetaNetX MNXR28666

91. anteisopentadecanoyl-1-acylglycerol-3-phosphate O-acyltransferase, EC 2.3.1.51
   1-anteisopentadecanoyl-sn-glycerol 3-phosphate (12-methyl-tetradecanoyl, anteiso-C15) + fa4coa,Anteiso-C15:0 CoA Anteisopentadecanoyl-CoA => CoA + H+ + 1,2-dianteisopentadecanoyl-sn-glycerol 3-phosphate (12-methyl-tetradecanoyl, anteiso-C15)  (cytosol)
   Genes: SEEH1563_RS43805
   MetaNetX MNXR28675

92. anteisopentadecanoyl-phosphatidate cytidylyltransferase, EC 2.7.7.41
   CTP + H+ + 1,2-dianteisopentadecanoyl-sn-glycerol 3-phosphate (12-methyl-tetradecanoyl, anteiso-C15) => CDP-1,2-dianteisopentadecanoylglycerol (12-methyl-tetradecanoyl, anteiso-C15) + Diphosphate  (cytosol)
   Genes: WP_000922422.1 or SEEH1563_RS44345
   MetaNetX MNXR80505

93. anteisopentadecanoyl-CDPdiacylglycerolsn-glycerol-3-phosphate 3-phosphatidyltransferase, EC 2.7.8.5
   CDP-1,2-dianteisopentadecanoylglycerol (12-methyl-tetradecanoyl, anteiso-C15) + Glycerol 3-phosphate => CMP + H+ + Phosphatidylglycerophosphate (12-methyl-tetradecanoyl, anteiso-C15)  (cytosol)
   Genes: SEEH1563_RS25240 or WP_001160192.1
   MetaNetX MNXR28720

94. anteisopentadecanoyl-Phosphatidylglycerophosphate phosphohydrolase, EC 3.1.3.27
   H2O + Phosphatidylglycerophosphate (12-methyl-tetradecanoyl, anteiso-C15) => Phosphatidylglycerol (12-methyl-tetradecanoyl, anteiso-C15) + phosphate  (cytosol)
   Genes: (WP_000154063.1 or SEEH1563_RS34065) or (WP_000948651.1 or SEEH1563_RS26355)
   MetaNetX MNXR28726

95. anteisopentadecanoyl-CDPdiacylglycerol-serine O-phosphatidyltransferase, EC 2.7.8.8
   CDP-1,2-dianteisopentadecanoylglycerol (12-methyl-tetradecanoyl, anteiso-C15) + L-serine => CMP + H+ + Phosphatidylserine (12-methyl-tetradecanoyl, anteiso-C15)  (cytosol)
   Genes: SEEH1563_RS37000
   MetaNetX MNXR28687

96. anteisopentadecanoyl-phosphatidylserine decarboxylase, EC 4.1.1.65
   H+ + Phosphatidylserine (12-methyl-tetradecanoyl, anteiso-C15) => CO2 + Phosphatidylethanolamine (12-methyl-tetradecanoyl, anteiso-C15)  (cytosol)
   Genes: SEEH1563_RS28490
   MetaNetX MNXR28693

97. anteisoheptadecanoyl-glycerol-3-phosphate O-acyltransferase, EC 2.3.1.15
   fa12coa,Anteiso-C17:0 CoA Anteisoheptadecanoyl-CoA + Glycerol 3-phosphate => 1-anteisoheptadecanoyl-sn-glycerol 3-phosphate (14-methyl-hexadecanoyl, anteiso-C17) + CoA  (cytosol)
   Genes: (SEEH1563_RS47250 or WP_001272784.1) or (SEEH1563_RS43975 and SEEH1563_RS45960)
   MetaNetX MNXR28663

98. anteisoheptadecanoyl-1-acylglycerol-3-phosphate O-acyltransferase, EC 2.3.1.51
   1-anteisoheptadecanoyl-sn-glycerol 3-phosphate (14-methyl-hexadecanoyl, anteiso-C17) + fa12coa,Anteiso-C17:0 CoA Anteisoheptadecanoyl-CoA => CoA + 1,2-dianteisoheptadecanoyl-sn-glycerol 3-phosphate (14-methyl-hexadecanoyl, anteiso-C17)  (cytosol)
   Genes: SEEH1563_RS43805
   MetaNetX MNXR28671

99. anteisoheptadecanoyl-phosphatidate cytidylyltransferase, EC 2.7.7.41
   CTP + H+ + 1,2-dianteisoheptadecanoyl-sn-glycerol 3-phosphate (14-methyl-hexadecanoyl, anteiso-C17) => CDP-1,2-dianteisoheptadecanoylglycerol (14-methyl-hexadecanoyl, anteiso-C17) + Diphosphate  (cytosol)
   Genes: SEEH1563_RS44345 or WP_000922422.1
   MetaNetX MNXR80502

100. anteisoheptadecanoyl-CDPdiacylglycerolsn-glycerol-3-phosphate 3-phosphatidyltransferase, EC 2.7.8.5
   CDP-1,2-dianteisoheptadecanoylglycerol (14-methyl-hexadecanoyl, anteiso-C17) + Glycerol 3-phosphate => CMP + H+ + Phosphatidylglycerophosphate (14-methyl-hexadecanoyl, anteiso-C17)  (cytosol)
   Genes: SEEH1563_RS25240 or WP_001160192.1
   MetaNetX MNXR28717

101. anteisoheptadecanoyl-Phosphatidylglycerophosphate phosphohydrolase, EC 3.1.3.27
   H2O + Phosphatidylglycerophosphate (14-methyl-hexadecanoyl, anteiso-C17) => Phosphatidylglycerol (14-methyl-hexadecanoyl, anteiso-C17) + phosphate  (cytosol)
   Genes: (SEEH1563_RS34065 or WP_000154063.1) or (WP_000948651.1 or SEEH1563_RS26355)
   MetaNetX MNXR28723

102. anteisoheptadecanoyl-CDPdiacylglycerol-serine O-phosphatidyltransferase, EC 2.7.8.8
   CDP-1,2-dianteisoheptadecanoylglycerol (14-methyl-hexadecanoyl, anteiso-C17) + L-serine => CMP + H+ + Phosphatidylserine (14-methyl-hexadecanoyl, anteiso-C17)  (cytosol)
   Genes: SEEH1563_RS37000
   MetaNetX MNXR28684

103. anteisoheptadecanoyl-phosphatidylserine decarboxylase, EC 4.1.1.65
   H+ + Phosphatidylserine (14-methyl-hexadecanoyl, anteiso-C17) => CO2 + Phosphatidylethanolamine (14-methyl-hexadecanoyl, anteiso-C17)  (cytosol)
   Genes: SEEH1563_RS28490
   MetaNetX MNXR28690

Subsystem: Glycerophospholipid metabolism